KBase model GCF_000455605.1: Lysine degradation
Organism: Flavobacterium indicum GPTSA100-9 = DSM 17447
3 reactions and 4 genes.
The model file names no subsystems; reactions are grouped by the subsystem or pathway that their identifiers have in BiGG, VMH, KEGG or MetaCyc, so a group may be only a fragment of its pathway.

1. 6-Amino-2-oxohexanoate cyclation (rxn02916_c0)
   2-Oxo-6-aminocaproate -> H2O + H+ + delta1-Piperideine-2-carboxylate  (cytosol)

2. Butanoyl-CoA:(acceptor) 2,3-oxidoreductase (rxn00868_c0), EC 1.3.1.44, 1.3.8.1
   NADH + H+ + Crotonyl-CoA -> NAD + Butyryl-CoA  (cytosol)
   Genes: KQS_RS03135 and KQS_RS03985 and KQS_RS10705

3. N6-(L-1,3-Dicarboxypropyl)-L-lysine:NAD+ oxidoreductase (rxn01662_c0), EC 1.5.1.9
   H2O + NAD + Saccharopine <-> NADH + L-Glutamate + H+ + 2-Aminoadipate 6-semialdehyde  (cytosol)
   Genes: KQS_RS07895

Genes: KQS_RS03135, KQS_RS03985, KQS_RS10705, KQS_RS07895